One subsystem of EMBL GEMs Clostridium paraputrificum AGR2156, a genome-scale metabolic model of Clostridium paraputrificum AGR2156: 5 reactions and 4 genes.
The model file names no subsystems; reactions are grouped by the subsystem or pathway that their identifiers have in BiGG, VMH, KEGG or MetaCyc, so a group may be only a fragment of its pathway.

- L-Alanine + H2O + NAD+ → H+ + NADH + Ammonium + Pyruvate in the cytosol. L-alanine dehydrogenase (EC 1.4.1.1), encoded by G594_RS0102790 [WP_027097170_1].
- LL-2,6-Diaminoheptanedioate + 2-Oxoglutarate → L-Glutamate + H+ + H2O + 2,3,4,5-Tetrahydrodipicolinate in the cytosol. LL-diaminopimelate aminotransferase (EC 2.6.1.83), encoded by G594_RS0106810 [WP_027097897_1].
- N2-Acetyl-L-ornithine + L-Glutamate ⇌ N-Acetyl-L-glutamate + Ornithine in the cytosol. Ornithine transacetylase (EC 2.3.1.35), encoded by G594_RS0100750 [WP_027096801_1] or argJ [WP_027099793_1].
- ATP + CoA + Indole 3 acetate → AMP + Diphosphate + S-2-(indol-3-yl)acetyl-CoA in the cytosol. Phenylacetate-CoA ligase (indoleacetate), no gene assigned.
- Glyceraldehyde 3-phosphate + L-Glutamine + Alpha-D-Ribose 5-phosphate → L-Glutamate + H+ + 3 H2O + Phosphate + Pyridoxal 5'-phosphate in the cytosol. Pyridoxal-5-phosphate synthase, no gene assigned.

Genes: G594_RS0102790, G594_RS0106810, G594_RS0100750, argJ

Subsystem: Amino Acid Metabolism